AGORA2 Escherichia coli KTE1: Ascorbate and aldarate metabolism
Organism: Escherichia coli KTE1
8 reactions and 12 genes.

reaction | equation | compartment | EC | gene rule | PMID
2-Dehydro-3-deoxy-L-arabinonate hydro-lyase | 2-Dehydro-3-deoxy-L-pentonate -> 2,5-Dioxopentanoate + H2O | cytosol | 4.2.1.43 | WAS_RS20495 or WP_000048190.1 | -
L-ascorbate 6-phosphate lactonase | L-ascorbate-6-phosphate + H2O -> 3-keto-L-gulonate-6-phosphate + H+ | cytosol | 3.1.1.- | WAS_RS08700 | -
galactarate dehydratase | D-Galactarate -> 5-Dehydro-4-deoxy-D-glucarate + H2O | cytosol | 4.2.1.42 | (WP_001273753.1 or WAS_RS14940) or (WP_001226594.1 or WAS_RS11525) | -
5-dehydro-4-deoxyglucarate aldolase | 5-Dehydro-4-deoxy-D-glucarate -> 2-Hydroxy-3-oxopropanoate + Pyruvate | cytosol | 4.1.2.20 | WAS_RS14950 | -
2-dehydro-3-deoxyglucarate aldolase (EC 4.1.2.20) | 2-Hydroxy-3-oxopropanoate + Pyruvate <-> 2-Dehydro-3-deoxy-D-glucarate | cytosol | 4.1.2.20 | WAS_RS14950 | -
glucarate dehydratase | D-glucarate(2-) -> 5-Dehydro-4-deoxy-D-glucarate + H2O | cytosol | 4.2.1.40 | WP_000098243.1 or WAS_RS17015 or WP_000211753.1 | -
D-glucarate hydro-lyase | D-glucarate(2-) -> 2-Dehydro-3-deoxy-D-glucarate + H2O | cytosol | 4.2.1.40 | WP_000098243.1 or WAS_RS17015 or WP_000211753.1 | -
L-Gulono-1,4-lactone lactonohydrolase | L-gulono-1,4-lactone + H2O <-> L-gulonate + H+ | cytosol | - | WP_000635534.1 | -